Pathway: Carbon fixation in photosynthetic organisms - Serratia marcescens subsp. marcescens Db11
KEGG pathway smac00710
Organism: Serratia marcescens subsp. marcescens Db11 (Prokaryotes > Bacteria > Enterobacteria > Serratia)
Genes are placed on KEGG's reference pathway by orthology. The organism may not use every step.
Class: Metabolism > Energy metabolism

CAM (Crassulacean acid metabolism), dark (module M00168, complete in this genome):
Step 1: Phosphoenolpyruvate + CO2 => Oxaloacetate. Orthophosphate + Oxaloacetate <=> H2O + Phosphoenolpyruvate + CO2 (R00345, EC 4.1.1.31). Catalysed by phosphoenolpyruvate carboxylase: ppc (SMDB11_4007).
Step 2: Oxaloacetate => (S)-Malate. (S)-Malate + NAD+ <=> Oxaloacetate + NADH + H+ (R00342, EC 1.1.1.37). Catalysed by malate dehydrogenase: mdh (SMDB11_4522).

Reductive pentose phosphate cycle (Calvin cycle) (module M00165, partly present):
Step 1: CO2 + D-Ribulose 1,5-bisphosphate => 3-Phospho-D-glycerate. Reaction R00024. No gene is listed for this step.
Step 2: 3-Phospho-D-glycerate => 3-Phospho-D-glyceroyl phosphate. ATP + 3-Phospho-D-glycerate <=> ADP + 3-Phospho-D-glyceroyl phosphate (R01512, EC 2.7.2.3). Catalysed by phosphoglycerate kinase: pgk (SMDB11_3346).
Step 3: 3-Phospho-D-glyceroyl phosphate => D-Glyceraldehyde 3-phosphate. D-Glyceraldehyde 3-phosphate + Orthophosphate + NAD+ <=> 3-Phospho-D-glyceroyl phosphate + NADH + H+ (R01061, EC 1.2.1.12). Catalysed by glyceraldehyde 3-phosphate dehydrogenase (phosphorylating): gapA (SMDB11_1997), SMDB11_2386.
Step 4: D-Glyceraldehyde 3-phosphate <=> Glycerone phosphate (R01015, EC 5.3.1.1). Catalysed by triosephosphate isomerase (TIM): tpiA (SMDB11_4029).
Step 5: D-Glyceraldehyde 3-phosphate + Glycerone phosphate => D-Fructose 1,6-bisphosphate. D-Fructose 1,6-bisphosphate <=> Glycerone phosphate + D-Glyceraldehyde 3-phosphate (R01068, EC 4.1.2.13). Catalysed by fructose-bisphosphate aldolase, class II: fbaA (SMDB11_3345); fructose-bisphosphate aldolase, class I: fbaB (SMDB11_2962).
Step 6: D-Fructose 1,6-bisphosphate => D-Fructose 6-phosphate. D-Fructose 1,6-bisphosphate + H2O <=> D-Fructose 6-phosphate + Orthophosphate (R00762, EC 3.1.3.11). Catalysed by fructose-1,6-bisphosphatase II: glpX (SMDB11_4023); fructose-1,6-bisphosphatase I: fbp (SMDB11_4517).
Step 7: D-Fructose 6-phosphate + D-Glyceraldehyde 3-phosphate <=> D-Erythrose 4-phosphate + D-Xylulose 5-phosphate (R01067, EC 2.2.1.1). Catalysed by transketolase: SMDB11_1914, SMDB11_1915, SMDB11_2712, SMDB11_2713, tktB (SMDB11_2886), tktA (SMDB11_3361).
Step 8: D-Erythrose 4-phosphate + Glycerone phosphate => Sedoheptulose 1,7-bisphosphate. Sedoheptulose 1,7-bisphosphate <=> Glycerone phosphate + D-Erythrose 4-phosphate (R01829, EC 4.1.2.13). Catalysed by fructose-bisphosphate aldolase, class II: fbaA; fructose-bisphosphate aldolase, class I: fbaB.
Step 9: From the product of step 7: D-Erythrose 4-phosphate + D-Fructose 6-phosphate => Sedoheptulose 7-phosphate + D-Glyceraldehyde 3-phosphate. Sedoheptulose 7-phosphate + D-Glyceraldehyde 3-phosphate <=> D-Erythrose 4-phosphate + D-Fructose 6-phosphate (R08575, EC 2.2.1.2). Catalysed by transaldolase: talB (SMDB11_0006), talA (SMDB11_2885).
Step 10: From the product of step 8: Sedoheptulose 1,7-bisphosphate => Sedoheptulose 7-phosphate. Reaction R01845. No gene is listed for this step.
Step 11: Sedoheptulose 7-phosphate + D-Glyceraldehyde 3-phosphate <=> D-Ribose 5-phosphate + D-Xylulose 5-phosphate (R01641, EC 2.2.1.1). Catalysed by transketolase: SMDB11_1914, SMDB11_1915, SMDB11_2712, SMDB11_2713, tktB, tktA.
Step 12: D-Ribose 5-phosphate <=> D-Ribulose 5-phosphate (R01056, EC 5.3.1.6). Catalysed by ribose 5-phosphate isomerase A: rpiA (SMDB11_3322); ribose 5-phosphate isomerase B: rpiB (SMDB11_2884).
Step 13: From the product of step 11: D-Xylulose 5-phosphate => D-Ribulose 5-phosphate. D-Ribulose 5-phosphate <=> D-Xylulose 5-phosphate (R01529, EC 5.1.3.1). Catalysed by ribulose-phosphate 3-epimerase: rpe (SMDB11_3847).
Step 14: D-Ribulose 5-phosphate => D-Ribulose 1,5-bisphosphate. ATP + D-Ribulose 5-phosphate <=> ADP + D-Ribulose 1,5-bisphosphate (R01523, EC 2.7.1.19). Catalysed by phosphoribulokinase: prkB (SMDB11_3826).

Further reactions:
* Oxaloacetate => Phosphoenolpyruvate. ATP + Oxaloacetate <=> ADP + Phosphoenolpyruvate + CO2 (R00341, EC 4.1.1.49). Catalysed by phosphoenolpyruvate carboxykinase (ATP): pckA (SMDB11_1364), SMDB11_3863.
* (S)-Malate <=> Pyruvate + CO2. (S)-Malate + NADP+ <=> Pyruvate + CO2 + NADPH + H+ (R00216, EC 1.1.1.40). Catalysed by malate dehydrogenase (oxaloacetate-decarboxylating)(NADP+): maeB (SMDB11_2870).

Compounds on the reference map, across all species:
H2O; CO2; Pyruvate; Oxaloacetate; L-Alanine; L-Aspartate; Phosphoenolpyruvate; D-Fructose 6-phosphate; Glycerone phosphate; D-Ribose 5-phosphate; D-Glyceraldehyde 3-phosphate; (S)-Malate; 3-Phospho-D-glycerate; D-Ribulose 5-phosphate; D-Xylulose 5-phosphate; 3-Phospho-D-glyceroyl phosphate; D-Erythrose 4-phosphate; D-Fructose 1,6-bisphosphate; Sedoheptulose 1,7-bisphosphate; D-Ribulose 1,5-bisphosphate; Sedoheptulose 7-phosphate

Modules complete in this genome:
* CAM (Crassulacean acid metabolism), dark (M00168)

Related pathways:
* Glycolysis / Gluconeogenesis; Phenylalanine, tyrosine and tryptophan biosynthesis; Glyoxylate and dicarboxylate metabolism; Other carbon fixation pathways
